# Cardiolipin Biosynthesis CL(18:2(9Z,12Z)/18:2(9Z,11Z)/18:2(9Z,12Z)/18:2(9Z,11Z)) (SMP0217594)

Organism: Homo sapiens
Category: Metabolite Pathway / Metabolic

## Summary
Cardiolipin (CL) is an important component of the inner mitochondrial membrane where it constitutes about 20% of the total lipid composition. It is essential for the optimal function of numerous enzymes that are involved in mitochondrial energy metabolism (Wikipedia). Cardiolipin biosynthesis occurs mainly in the mitochondria, but there also exists an alternative synthesis route for CDP-diacylglycerol that takes place in the endoplasmic reticulum. This second route may supplement this pathway. All membrane-localized enzymes are coloured dark green in the image. First, dihydroxyacetone phosphate (or glycerone phosphate) from glycolysis is used by the cytosolic enzyme glycerol-3-phosphate dehydrogenase [NAD(+)] to synthesize sn-glycerol 3-phosphate. Second, the mitochondrial outer membrane enzyme glycerol-3-phosphate acyltransferase esterifies an acyl-group to the sn-1 position of sn-glycerol 3-phosphate to form 1-acyl-sn-glycerol 3-phosphate (lysophosphatidic acid or LPA). Third, the enzyme 1-acyl-sn-glycerol-3-phosphate acyltransferase converts LPA into phosphatidic acid (PA or 1,2-diacyl-sn-glycerol 3-phosphate) by esterifying an acyl-group to the sn-2 position of the glycerol backbone. PA is then transferred to the inner mitochondrial membrane to continue cardiolipin synthesis. Fourth, magnesium-dependent phosphatidate cytidylyltransferase catalyzes the conversion of PA into CDP-diacylglycerol. Fifth, CDP-diacylglycerol--glycerol-3-phosphate 3-phosphatidyltransferase synthesizes phosphatidylglycerophosphate (PGP). Sixth, phosphatidylglycerophosphatase and protein-tyrosine phosphatase dephosphorylates PGP to form phosphatidylglycerol (PG). Last, cardiolipin synthase catalyzes the synthesis of cardiolipin by transferring a phosphatidyl group from a second CDP-diacylglycerol to PG. It requires a divalent metal cation cofactor.

## References
PMID 16678169, PMID 21173190, PMID 22409430, PMID 16460752, PMID 24549054, PMID 7772607, PMID 14702039, PMID 17974005